Glutamate metabolism in Arabidopsis thaliana
Subsystem of AraGEM (desmondlun/MOST), a genome-scale metabolic model of Arabidopsis thaliana. It holds 29 reactions and 31 genes.

- L-Alanine + 2-Oxoglutarate_p ⇌ Pyruvate_p + L-Glutamate_p in the plastid. alanine aminotransferase, putative (EC 2.6.1.2), encoded by AOAT2.
- ATP_p + L-Glutamate_p + NH3_p → ADP_p + Orthophosphate_p + L-Glutamine_p in the plastid. glutamate-ammonia ligase (EC 6.3.1.2) precursor, chloroplast (clone lambdaAtgsl1) (pir||S18600); chloroplast and mitochondrial, encoded by GLN1;5 or GLN1.3 or GS2 or GSR 1.
- 2 ATP_p + NH3_p + CO2_p + H2O_p ⇌ 2 ADP_p + Orthophosphate_p + Carbamoyl phosphate in the plastid. Carbon-dioxide:ammonia ligase (EC 6.3.4.16), encoded by CARB. Closed in the default model.
- L-Glutamine_p + 2-Oxoglutarate_p + NADH + H+_p → 2 L-Glutamate_p + NAD+ in the plastid. glutamate synthase, NADH-dependent glutamate synthase, located in plastid (EC 1.4.1.14), encoded by GLT1. Closed in the default model.
- L-Aspartate + 2-Oxoglutarate_p ⇌ Oxaloacetate_p + L-Glutamate_p in the plastid. aspartate aminotransferase, chloroplast (transaminase A/Asp3) (EC 2.6.1.1), encoded by ASP4 or ASP1 or ASP5 or ASP3 or ASP2.
- Succinate semialdehyde + NAD+ + H2O_c ⇌ Succinate_c + NADH + H+_c in the cytosol. succinate-semialdehyde dehydrogenase (SSADH1) (EC 1.2.1.24), no gene assigned.
- L-Glutamine_c + 2-Oxoglutarate_c + NADPH + H+_c → 2 L-Glutamate_c + NADP+ in the cytosol. glutamate synthase [NADH], chloroplast, putative (EC 1.4.1.13), encoded by GLT1. Closed in the default model.
- L-Glutamate_c + NAD+ + H2O_c → 2-Oxoglutarate_c + NH3_c + NADH + H+_c in the cytosol. glutamate dehydrogenase, putative (EC 1.4.1.2, 1.4.1.3), encoded by GDH3 or GDH2 or GDH1.
- L-Alanine_c + 2-Oxoglutarate_c ⇌ Pyruvate_c + L-Glutamate_c in the cytosol. alanine aminotransferase, putative (EC 2.6.1.2), encoded by AOAT2.
- ATP_c + L-Glutamate_c + NH3_c ⇌ ADP_c + Orthophosphate_c + L-Glutamine_c in the cytosol. glutamine synthetase, putative, cytosolic (EC 6.3.1.2), encoded by GLN1;5 or GLN1.3 or GS2 or GSR 1.
- 2 ATP_c + NH3_c + CO2_c + H2O_c ⇌ 2 ADP_c + Orthophosphate_c + Carbamoyl phosphate in the cytosol. Carbon-dioxide:ammonia ligase (EC 6.3.4.16), encoded by CARB.
- ATP_c + Deamino-NAD+ + L-Glutamine_c + H2O_c → AMP_c + Pyrophosphate_c + NAD+ + L-Glutamate_c in the cytosol. carbon-nitrogen hydrolase family protein (EC 6.3.5.1), encoded by AT1G55090.
- L-Glutamate_c → 4-Aminobutanoate + CO2_c in the cytosol. glutamate decarboxylase 2 (GAD 2) (EC 4.1.1.15, 4.1.1.19), encoded by GAD3 or ADC1 or GAD5 or ADC2 or GAD.
- L-Aspartate_c + 2-Oxoglutarate_c ⇌ Oxaloacetate_c + L-Glutamate_c in the cytosol. aspartate aminotransferase, cytoplasmic isozyme 2 / transaminase A (ASP4) (EC 2.6.1.1), encoded by ASP4 or ASP1 or ASP5 or ASP3 or ASP2.
- L-Glutamine_c + D-Fructose 6-phosphate ⇌ L-Glutamate_c + D-Glucosamine 6-phosphate in the cytosol. glucosamine--fructose-6-phosphate aminotransferase [isomerizing], putative / hexosephosphate aminotransferase, putative / glucosamine-6-phosphate synthase, putative / D-fructose-6-phosphate amidotransferase, putative / GLCN6P synthase, putative (EC 2.6.1.16), no gene assigned.
- Acetyl-CoA + D-Glucosamine 6-phosphate ⇌ CoA_c + N-Acetyl-D-glucosamine 6-phosphate in the cytosol. GCN5-related N-acetyltransferase (GNAT) family (EC 2.3.1.4), encoded by GNA1.
- ATP_c + L-Glutamate_c + L-Cysteine → ADP_c + Orthophosphate_c + gamma-L-Glutamyl-L-cysteine in the cytosol. glutamate-cysteine ligase / gamma-glutamylcysteine synthetase (GSH1) (EC 6.3.2.2), no gene assigned.
- ATP_c + gamma-L-Glutamyl-L-cysteine + Glycine_c → ADP_c + Orthophosphate_c + Glutathione in the cytosol. glutathione synthetase (GSH2) (EC 6.3.2.3), encoded by GSH2.
- NADP+ + 2 Glutathione ⇌ Oxidized glutathione + NADPH + H+_c in the cytosol. glutathione reductase, putative (EC 1.8.1.7), encoded by GR.
- tRNA(Glu)_c + L-Glutamate_c + ATP_c → L-Glutamyl-tRNA(Glu)_c + Pyrophosphate_c + AMP_c in the cytosol. glutamate-tRNA ligase (glutamyl-tRNA synthetase) (GluRS), putative (EC 6.1.1.24), no gene assigned.
- 2 ATP_c + L-Glutamine_c + HCO3- + H2O_c → 2 ADP_c + Orthophosphate_c + L-Glutamate_c + Carbamoyl phosphate in the cytosol. carbamoyl-phosphate synthase family protein (EC 6.3.5.5), encoded by CARA.
- L-Glutamine_c + 5-Phospho-alpha-D-ribose 1-diphosphate + H2O_c → 5-Phosphoribosylamine + Pyrophosphate_c + L-Glutamate_c in the cytosol. amidophosphoribosyltransferase / glutamine phosphoribosylpyrophosphate amidotransferase / phosphoribosyldiphosphate 5-amidotransferase (EC 2.4.2.14), encoded by ASE1 or ASE2 or ASE3.
- ATP_c + Xanthosine 5'-phosphate + L-Glutamine_c + H2O_c → AMP_c + Pyrophosphate_c + GMP + L-Glutamate_c in the cytosol. GMP synthase [glutamine-hydrolyzing], putative / glutamine amidotransferase, putative (EC 6.3.5.2), encoded by AT1G63660.
- ATP_c + L-Glutamine_c + tRNA(Gln)_c → AMP_c + Pyrophosphate_c + Glutaminyl-tRNA(Gln)_c in the cytosol. glutamine-tRNA ligase, putative / glutaminyl-tRNA synthetase, putative / GlnRS, putative (EC 6.1.1.18), encoded by OVA9.
- L-Glutamate_m + NAD+ + H2O_m → 2-Oxoglutarate_m + NH3_m + NADH + H+_m in the mitochondrion. glutamate dehydrogenase, putative, mitochondrial (EC 1.4.1.2, 1.4.1.4), encoded by AT1G51720.
- L-Aspartate_m + 2-Oxoglutarate_m ⇌ Oxaloacetate_m + L-Glutamate_m in the mitochondrion. aspartate aminotransferase, mitochondrial / transaminase A (ASP1) (EC 2.6.1.1), encoded by ASP4 or ASP1 or ASP5 or ASP3 or ASP2.
- ATP_m + L-Glutamate_m + NH3_m → ADP_m + Orthophosphate_m + L-Glutamine_m in the mitochondrion. glutamate-ammonia ligase (EC 6.3.1.2) precursor, chloroplast (clone lambdaAtgsl1) (pir||S18600); chloroplast and mitochondrial, encoded by GLN1;5 or GLN1.3 or GS2 or GSR 1.
- 2 ATP_m + L-Glutamine_m + HCO3- + H2O_m → 2 ADP_m + Orthophosphate_m + L-Glutamate_m + Carbamoyl phosphate in the mitochondrion. carbamoyl-phosphate synthase family protein (EC 6.3.5.5), encoded by CARA.
- ATP_m + L-Glutamate_m + tRNA(Gln) → AMP_m + Pyrophosphate_m + L-Glutamyl-tRNA(Gln) in the mitochondrion. glutamate-tRNA ligase (glutamyl-tRNA synthetase) (GluRS), putative (EC 6.1.1.24), no gene assigned.